Exchange/demand reaction in Escherichia sp. 1_1_43
Subsystem of AGORA 1.03 Escherichia sp. 1_1_43, a genome-scale metabolic model of Escherichia sp. 1_1_43. It holds 150 reactions and 78 genes.

- ATP + H2O → ADP + H+ + phosphate in the cytosol. Demand for ATP, Cytosolic, no gene assigned.
- → DNA replication in the cytosol. DNA replication, encoded by 457400.3.peg.1022 and 457400.3.peg.1776 and 457400.3.peg.1778 and 457400.3.peg.1779 and 457400.3.peg.1879 and 457400.3.peg.2041 and 457400.3.peg.267 and 457400.3.peg.334 and 457400.3.peg.976 and 457400.3.peg.985.
- → Protein biosynthesis in the cytosol. Protein biosynthesis, encoded by 457400.3.peg.102 and 457400.3.peg.1021 and 457400.3.peg.1107 and 457400.3.peg.1126 and 457400.3.peg.1127 and 457400.3.peg.1169 and 457400.3.peg.1170 and 457400.3.peg.1237 and 457400.3.peg.1330 and 457400.3.peg.1336 and 457400.3.peg.1338 and 457400.3.peg.1339 and 457400.3.peg.1340 and 457400.3.peg.1341 and 457400.3.peg.1343 and 457400.3.peg.1344 and 457400.3.peg.1345 and 457400.3.peg.1346 and 457400.3.peg.1347 and 457400.3.peg.1348 and 457400.3.peg.1349 and 457400.3.peg.1350 and 457400.3.peg.1351 and 457400.3.peg.1352 and 457400.3.peg.1353 and 457400.3.peg.1354 and 457400.3.peg.1355 and 457400.3.peg.1356 and 457400.3.peg.1357 and 457400.3.peg.1358 and 457400.3.peg.1359 and 457400.3.peg.1360 and 457400.3.peg.1361 and 457400.3.peg.1362 and 457400.3.peg.1363 and 457400.3.peg.1383 and 457400.3.peg.1384 and 457400.3.peg.1427 and 457400.3.peg.1619 and 457400.3.peg.1620 and 457400.3.peg.1701 and 457400.3.peg.1702 and 457400.3.peg.1780 and 457400.3.peg.2042 and 457400.3.peg.2083 and 457400.3.peg.2084 and 457400.3.peg.2085 and 457400.3.peg.251 and 457400.3.peg.271 and 457400.3.peg.278 and 457400.3.peg.412 and 457400.3.peg.486 and 457400.3.peg.488 and 457400.3.peg.489 and 457400.3.peg.542 and 457400.3.peg.618 and 457400.3.peg.621 and 457400.3.peg.676 and 457400.3.peg.99.
- → RNA transcription in the cytosol. RNA transcription, encoded by 457400.3.peg.1011 and 457400.3.peg.1024 and 457400.3.peg.1111 and 457400.3.peg.1337 and 457400.3.peg.1671 and 457400.3.peg.1781 and 457400.3.peg.2086 and 457400.3.peg.2087 and 457400.3.peg.619.
Boundary reactions, cytosol, leaves the system: 4-Hydroxy-benzyl alcohol; 5-deoxyribose; Hydroquinone.
Boundary reactions, cytosol, both ways: 4,5-dihydroxy-2,3-pentanedione; Produced biomass.
Boundary reactions, extracellular space, both ways: 1,5-Diaminopentane; 2-Dehydro-3-deoxy-D-gluconate; 4-Aminobutanoate; acetate; acetaldehyde; Adenosine; Adenosylcobalamin; D-alanine; L-alanine; L-alanyl-L-aspartate; L-alanyl-L-glutamine; L-alanyl-L-glutamate; L-alanylglycine; L-alanyl-L-histidine; L-alanyl-L-leucine; L-alanyl-L-threonine; L-arabinose; Arbutin; L-asparagine; arsenite; arsenate; L-aspartate(1-); calcium(2+); Cob(I)alamin; Cob(II)alamin; Cadmium; L-cysteinylglycine; Citrate; Chloride; carbon dioxide; Co2+; L-Carnitine; crotonobetaine; Cu2+; L-cysteine; Cytidine; 2-deoxyadenosine; Deoxycytidine; Deoxyguanosine; Deoxyinosine; 2-deoxy-D-ribose; Deoxyuridine; ethanol; Fe2+; Fe3+; Ferrichrome; Formate; D-Fructose; L-Fucose 1-phosphate; D-Glucose 6-phosphate; D-Galactose; D-Galactarate; D-Galactonate; D-Galacturonate; gamma-butyrobetaine; D-glucose; D-gluconate; D-glucarate(2-); D-glucuronate; L-glutamine; L-glutamate(1-); Glycine; Glycyl-L-asparagine; Glycyl-L-aspartate; glycine betaine; Glycerol; Glycerol 3-phosphate; glycolate; Gly-Cys; Glycyl-L-glutamine; Glycyl-L-glutamate; Glycylleucine; Glycyl-L-methionine; Glycylphenylalanine; Glycylproline; Glycyl-L-tyrosine; Guanosine; proton; Hydrogen; Water; Hydrogen sulfide; Hg2+; L-histidine; Hypoxanthine; L-isoleucine; Indole; Inosine; potassium; (R)-lactate; (S)-lactate; L-leucine; L-lysinium(1+); Maltose; Maltohexaose; maltotriose; D-Mannose 6-phosphate; mannotriose (beta-1,4); Melibiose; D-Methionine; L-methionine; L-methionyl-L-alanine; L-methionine-R-sulfoxide; L-Methionine Sulfoxide; magnesium; Mn2+; D-Mannitol; Sodium; Nicotinate; Ammonium; NMN; Nitrite; Nitrate; O2; Lead; L-phenylalanine; hydrogenphosphate; (R)-Pantothenate; Diphosphate; L-proline; Pyridoxal; D-ribose; Riboflavin; L-Rhamnose; Salicin; D-glucitol; D-serine; L-serine; sulfate; Succinate; Thiamin; L-threonine; Thymidine; Trehalose; L-tryptophan; L-tyrosine; Urea; Uridine; L-valine; Xanthine; aldehydo-D-xylose; Zinc.

Genes: 457400.3.peg.1022, 457400.3.peg.1776, 457400.3.peg.1778, 457400.3.peg.1779, 457400.3.peg.1879, 457400.3.peg.2041, 457400.3.peg.267, 457400.3.peg.334, 457400.3.peg.976, 457400.3.peg.985, 457400.3.peg.102, 457400.3.peg.1021, 457400.3.peg.1107, 457400.3.peg.1126, 457400.3.peg.1127, 457400.3.peg.1169, 457400.3.peg.1170, 457400.3.peg.1237, 457400.3.peg.1330, 457400.3.peg.1336, 457400.3.peg.1338, 457400.3.peg.1339, 457400.3.peg.1340, 457400.3.peg.1341, 457400.3.peg.1343, 457400.3.peg.1344, 457400.3.peg.1345, 457400.3.peg.1346, 457400.3.peg.1347, 457400.3.peg.1348, 457400.3.peg.1349, 457400.3.peg.1350, 457400.3.peg.1351, 457400.3.peg.1352, 457400.3.peg.1353, 457400.3.peg.1354, 457400.3.peg.1355, 457400.3.peg.1356, 457400.3.peg.1357, 457400.3.peg.1358, 457400.3.peg.1359, 457400.3.peg.1360, 457400.3.peg.1361, 457400.3.peg.1362, 457400.3.peg.1363, 457400.3.peg.1383, 457400.3.peg.1384, 457400.3.peg.1427, 457400.3.peg.1619, 457400.3.peg.1620, 457400.3.peg.1701, 457400.3.peg.1702, 457400.3.peg.1780, 457400.3.peg.2042, 457400.3.peg.2083, 457400.3.peg.2084, 457400.3.peg.2085, 457400.3.peg.251, 457400.3.peg.271, 457400.3.peg.278, 457400.3.peg.412, 457400.3.peg.486, 457400.3.peg.488, 457400.3.peg.489, 457400.3.peg.542, 457400.3.peg.618, 457400.3.peg.621, 457400.3.peg.676, 457400.3.peg.99, 457400.3.peg.1011, 457400.3.peg.1024, 457400.3.peg.1111, 457400.3.peg.1337, 457400.3.peg.1671, 457400.3.peg.1781, 457400.3.peg.2086, 457400.3.peg.2087, 457400.3.peg.619